A KEGG organism pathway
Organism: Pseudomonas putida BIRD-1 (Prokaryotes > Bacteria > other Gammaproteobacteria > Pseudomonas)
Genes are placed on KEGG's reference pathway by orthology. The organism may not use every step.

[Reaction sequence 1]
1. D-Glucose 1-phosphate => dTDP-glucose. dTTP + D-Glucose 1-phosphate <=> Diphosphate + dTDP-glucose (R02328, EC 2.7.7.24). Catalysed by glucose-1-phosphate thymidylyltransferase: PPUBIRD1_3825.
2. dTDP-glucose => dTDP-4-oxo-6-deoxy-D-glucose. dTDP-glucose <=> dTDP-4-oxo-6-deoxy-D-glucose + H2O (R06513, EC 4.2.1.46). Catalysed by dTDP-glucose 4,6-dehydratase: PPUBIRD1_3827.
3. dTDP-4-oxo-6-deoxy-D-glucose <=> dTDP-4-dehydro-beta-L-rhamnose (R06514, EC 5.1.3.13). Catalysed by dTDP-4-dehydrorhamnose 3,5-epimerase: PPUBIRD1_0292.
4. dTDP-4-dehydro-beta-L-rhamnose => dTDP-L-rhamnose. dTDP-L-rhamnose + NADP+ <=> dTDP-4-dehydro-beta-L-rhamnose + NADPH + H+ (R02777, EC 1.1.1.133). Catalysed by dTDP-4-dehydrorhamnose reductase: PPUBIRD1_0541, PPUBIRD1_3826.

[Reaction sequence 2]
1. UDP-N-acetyl-alpha-D-glucosamine => UDP-2-acetamido-4-dehydro-2,6-dideoxyglucose. UDP-N-acetyl-alpha-D-glucosamine <=> UDP-2-acetamido-4-dehydro-2,6-dideoxyglucose + H2O (R10266, EC 4.2.1.135). Catalysed by UDP-N-acetylglucosamine 4,6-dehydratase: PPUBIRD1_3828.
2. UDP-2-acetamido-4-dehydro-2,6-dideoxyglucose => UDP-2-acetamido-2,6-dideoxy-alpha-D-glucose. UDP-2-acetamido-4-dehydro-2,6-dideoxyglucose + NADPH + H+ <=> UDP-2-acetamido-2,6-dideoxy-alpha-D-glucose + NADP+ (R12556, EC 1.1.1.426). Catalysed by UDP-N-acetyl-alpha-D-quinovosamine dehydrogenase: wbpV (PPUBIRD1_3830). Alternatively: UDP-2-acetamido-4-dehydro-2,6-dideoxyglucose + NADH + H+ <=> UDP-2-acetamido-2,6-dideoxy-alpha-D-glucose + NAD+ (R12760, EC 1.1.1.426). Catalysed by UDP-N-acetyl-alpha-D-quinovosamine dehydrogenase: wbpV.

[Reaction sequence 3 (genes listed for only part of it)]
1. D-Glucose 1-phosphate <=> CDP-glucose. CTP + D-Glucose 1-phosphate <=> Diphosphate + CDP-glucose (R00956, EC 2.7.7.33). Catalysed by glucose-1-phosphate cytidylyltransferase: PPUBIRD1_1471.
2. CDP-glucose => CDP-4-dehydro-6-deoxy-D-glucose. CDP-glucose <=> CDP-4-dehydro-6-deoxy-D-glucose + H2O (R02426, EC 4.2.1.45). Catalysed by CDP-glucose 4,6-dehydratase: PPUBIRD1_1472.
3. CDP-4-dehydro-6-deoxy-D-glucose => CDP-4-dehydro-3,6-dideoxy-D-glucose. CDP-4-dehydro-3,6-dideoxy-D-glucose + NAD+ + H2O <=> CDP-4-dehydro-6-deoxy-D-glucose + NADH + H+ (R03391, EC 1.17.1.1). Catalysed by CDP-4-dehydro-6-deoxyglucose reductase, E3: PPUBIRD1_5008; CDP-4-dehydro-6-deoxyglucose reductase, E1: PPUBIRD1_1473. Alternatively: CDP-4-dehydro-3,6-dideoxy-D-glucose + NADP+ + H2O <=> CDP-4-dehydro-6-deoxy-D-glucose + NADPH + H+ (R03392, EC 1.17.1.1). Catalysed by CDP-4-dehydro-6-deoxyglucose reductase, E3: PPUBIRD1_5008; CDP-4-dehydro-6-deoxyglucose reductase, E1: PPUBIRD1_1473.
4. CDP-4-dehydro-3,6-dideoxy-D-glucose => CDP-3,6-dideoxy-D-glucose. Reaction R04265. No gene is listed for this step.
5. CDP-3,6-dideoxy-D-glucose <=> CDP-3,6-dideoxy-D-mannose. Reaction R04266. No gene is listed for this step.

[Further reactions]
* UDP-N-acetyl-alpha-D-glucosamine => UDP-2-acetamido-2,6-dideoxy-beta-L-arabino-hexos-4-ulose. UDP-N-acetyl-alpha-D-glucosamine <=> UDP-2-acetamido-2,6-dideoxy-beta-L-arabino-hexos-4-ulose + H2O (R09697, EC 4.2.1.115). Catalysed by UDP-N-acetylglucosamine 4,6-dehydratase: PPUBIRD1_3833.
* UDP-glucose => UDP-glucuronate. UDP-glucose + H2O + 2 NAD+ <=> UDP-glucuronate + 2 NADH + 2 H+ (R00286, EC 1.1.1.22). Catalysed by UDPglucose 6-dehydrogenase: PPUBIRD1_2809.
* UDP-N-acetyl-alpha-D-glucosamine <=> UDP-N-acetyl-D-mannosamine (R00420, EC 5.1.3.14). Catalysed by UDP-N-acetylglucosamine 2-epimerase (non-hydrolysing): wecB (PPUBIRD1_3800).
* D-Mannose 1-phosphate <=> GDP-mannose. GTP + D-Mannose 1-phosphate <=> Diphosphate + GDP-mannose (R00885, EC 2.7.7.13). Catalysed by mannose-1-phosphate guanylyltransferase / mannose-6-phosphate isomerase: algA (PPUBIRD1_4284).
* D-Glucose 1-phosphate <=> UDP-glucose. UTP + D-Glucose 1-phosphate <=> Diphosphate + UDP-glucose (R00289, EC 2.7.7.9). Catalysed by UTP--glucose-1-phosphate uridylyltransferase: galU (PPUBIRD1_1959).
* N-Acetyl-alpha-D-glucosamine 1-phosphate => UDP-N-acetyl-alpha-D-glucosamine. UTP + N-Acetyl-alpha-D-glucosamine 1-phosphate <=> Diphosphate + UDP-N-acetyl-alpha-D-glucosamine (R00416, EC 2.7.7.23). Catalysed by bifunctional UDP-N-acetylglucosamine pyrophosphorylase / glucosamine-1-phosphate N-acetyltransferase: glmU (PPUBIRD1_0057).

[Other genes on the map]
* PPUBIRD1_2604: UDP-glucose 4-epimerase [K01784; EC 5.1.3.2]
* PPUBIRD1_0542: NAD-dependent epimerase/dehydratase [K01784; EC 5.1.3.2]

[Compounds on the reference map, across all species]
UDP-glucose; UDP-N-acetyl-alpha-D-glucosamine; UDP-alpha-D-galactose; D-Fructose 6-phosphate; GDP-mannose; D-Glucose 1-phosphate; CMP-N-acetylneuraminate; UDP-glucuronate; UDP-N-acetyl-D-galactosamine; N-Acetylneuraminate; D-Mannose 6-phosphate; GDP-L-fucose; CDP-glucose; UDP-D-galacturonate; D-Mannose 1-phosphate; N-Acetyl-D-mannosamine; dTDP-4-dehydro-beta-L-rhamnose; dTDP-glucose; UDP-N-acetyl-D-mannosamine; CDP-4-dehydro-6-deoxy-D-glucose; GDP-4-dehydro-6-deoxy-D-mannose; CDP-abequose; UDP-L-iduronate; GDP-6-deoxy-D-talose; GDP-6-deoxy-D-mannose; dTDP-6-deoxy-beta-L-talose; dTDP-L-rhamnose; CDP-3,6-dideoxy-D-glucose; CDP-3,6-dideoxy-D-mannose; UDP-alpha-D-galactofuranose; dTDP-4-amino-4,6-dideoxy-D-glucose; CDP-4-dehydro-3,6-dideoxy-D-glucose; dTDP-4-amino-4,6-dideoxy-D-galactose; N-Acetyl-alpha-D-glucosamine 1-phosphate; UDP-N-acetyl-2-amino-2-deoxy-D-glucuronate; UDP-2-acetamido-4-dehydro-2,6-dideoxyglucose; UDP-2-acetamido-4-amino-2,4,6-trideoxy-alpha-D-glucose; dTDP-4-acetamido-4,6-dideoxy-D-glucose; UDP-N-acetyl-D-mannosaminouronate; dTDP-D-fucose; dTDP-4-oxo-6-deoxy-D-glucose; dTDP-3-oxo-6-deoxy-D-glucose; dTDP-3-amino-3,6-dideoxy-D-glucose; UDP-N-acetyl-D-galactosaminuronic acid; CDP-4-dehydro-3,6-dideoxy-D-glucose epimer; CDP-ascarylose; UDP-2,3-diacetamido-2,3-dideoxy-alpha-D-glucuronate; UDP-2,3-diacetamido-2,3-dideoxy-alpha-D-mannuronate; UDP-2-acetamido-2,6-dideoxy-beta-L-arabino-hexos-4-ulose; dTDP-3-amino-3,6-dideoxy-alpha-D-galactopyranose; dTDP-3-dehydro-6-deoxy-alpha-D-galactopyranose; UDP-4-amino-4,6-dideoxy-N-acetyl-beta-L-altrosamine; UDP-2,4-bis(acetamido)-2,4,6-trideoxy-beta-L-altropyranose; 2,4-Bis(acetamido)-2,4,6-trideoxy-beta-L-altropyranose; Pseudaminic acid; CMP-pseudaminic acid; dTDP-3-acetamido-3,6-dideoxy-alpha-D-galactopyranose; UDP-2-acetamido-3-amino-2,3-dideoxy-alpha-D-glucuronate; UDP-2-acetamido-2-deoxy-alpha-D-ribo-hex-3-uluronate; dTDP-4-acetamido-4,6-dideoxy-alpha-D-galactose; GDP-4-dehydro-3,6-dideoxy-alpha-D-mannose; GDP-beta-L-colitose; GDP-4-amino-4,6-dideoxy-alpha-D-mannose; GDP-4-acetamido-4,6-dideoxy-alpha-D-mannose; dTDP-alpha-D-fucofuranose; UDP-2-acetamido-2,6-dideoxy-beta-L-talose; UDP-2-acetamido-2,6-dideoxy-beta-L-lyxo-4-hexulose; UDP-N-acetyl-beta-L-fucosamine; UDP-2-acetamido-2-deoxy-alpha-D-galacturonamide; UDP-2,3-dideoxy-2-acetamido-3-acetamidino-alpha-D-mannuronic acid; UDP-2-acetamido-4-(D-alanylamino)-2,4,6-trideoxy-alpha-D-glucopyranose; UDP-2-acetamido-4-(D-alanylamino)-2,4,6-trideoxy-alpha-D-mannopyranose; 2-Acetamido-4-(D-alanylamino)-2,4,6-trideoxy-D-mannopyranose; 5-N-Acetyl-7-N-(D-alanyl)-legionaminic acid; CMP-5-N-acetyl-7-N-(D-alanyl)-legionaminic acid; UDP-2,4-diacetamido-2,4,6-trideoxy-beta-L-idose; UDP-2,4-diacetamido-2,4,6-trideoxy-beta-L-gulose; 2,4-Diacetamido-2,4,6-trideoxy-beta-L-gulose; 5,7-Diacetamido-3,5,7,9-tetradeoxy-L-glycero-D-galacto-non-2-ulosonic acid; CMP-5,7-diacetamido-3,5,7,9-tetradeoxy-L-glycero-D-galacto-non-2-ulosonic acid; dTDP-3-acetamido-3,6-dideoxy-alpha-D-glucose; UDP-2-acetamido-2,6-dideoxy-beta-L-mannose; UDP-2-acetamido-2,6-dideoxy-beta-L-glucose; UDP-2-acetamido-2,6-dideoxy-alpha-D-galactose; UDP-2-acetamido-2,6-dideoxy-alpha-D-glucose; UDP-2,6-dideoxy-2-acetamidino-beta-L-galactose; UDP-4-amino-4,6-dideoxy-N-acetyl-beta-L-idosamine; GDP-N-formyl-alpha-D-perosamine; UDP-2-acetamido-4-amino-2,4,6-trideoxy-D-galactose; UDP-2-acetamido-2-deoxy-L-altruronic acid

The pathway described above: O-Antigen nucleotide sugar biosynthesis - Pseudomonas putida BIRD-1
KEGG pathway ppb00541
Class: Metabolism > Glycan biosynthesis and metabolism

The O-antigen is a repetitive glycan polymer with a repeat unit of two to six sugar residues, and comprises the outermost and immunogenic domain of the lipopolysaccharide (map00540). Most of the sugar residues are derived from nucleotide sugars and the genes for their biosynthesis seem to be well conserved among Gram-negative bacterial species. They include UDP-sugars synthesized from Glc-1P via UDP-Glc or from GlcNAc-1P via UDP-GlcNAc, GDP-sugars synthesized from Fru-6P via GDP-Man, and dTDP-sugars and CDP-sugars synthesized from Glc-1P via dTDP-Glc and CDP-Glc, respectively. CMP-sugars are also synthesized from UDP-GlcNAc. The O-antigen nucleotide sugar biosynthesis genes often form gene clusters with glycosyltransferase genes and other processing genes such as for translocation and polymerization.

[Modules complete in this genome]
* CMP-KDO biosynthesis, ribulose-5P => CMP-KDO (M00063)
* dTDP-L-Rha biosynthesis, Glc-1P => dTDP-L-Rha (M00793)
* GDP-DDmanHep biosynthesis, sedoheptulose-7P => GDP-DDmanHep (M01028)
* UDP-QuiNAc biosynthesis, UDP-GlcNAc => UDP-QuiNAc (M01009)

[Related pathways]
* Amino sugar and nucleotide sugar metabolism
